Pathway: Carbon metabolism - Bacillus sp. CRB-7
KEGG pathway bcrb01200
Organism: Bacillus sp. CRB-7
Projected from a reference pathway through KEGG orthologs, so not all of it need apply to this organism.
Only part of this genome's gene assignments is listed here.
Class: Pathway map

Carbon metabolism is the most basic aspect of life. This map presents an overall view of central carbon metabolism, where the number of carbons is shown for each compound denoted by a circle, excluding a cofactor (CoA, CoM, THF, or THMPT) that is replaced by an asterisk. The map contains carbon utilization pathways of glycolysis (map00010), pentose phosphate pathway (map00030), and citrate cycle (map00020), and six known carbon fixation pathways (map00710 and map00720) as well as some pathways of methane metabolism (map00680). The six carbon fixation pathways are: (1) reductive pentose phosphate cycle (Calvin cycle) in plants and cyanobacteria that perform oxygenic photosynthesis, (2) reductive citrate cycle in photosynthetic green sulfur bacteria and some chemolithoautotrophs, (3) 3-hydroxypropionate bi-cycle in photosynthetic green nonsulfur bacteria, two variants of 4-hydroxybutyrate pathways in Crenarchaeota called (4) hydroxypropionate-hydroxybutyrate cycle and (5) dicarboxylate-hydroxybutyrate cycle, and (6) reductive acetyl-CoA pathway in methanogenic bacteria.

Phosphate acetyltransferase-acetate kinase pathway, acetyl-CoA => acetate (module M00579, complete in this genome)
(1) Acetyl-CoA <=> Acetyl phosphate. Acetyl-CoA + Orthophosphate <=> CoA + Acetyl phosphate (R00230, EC 2.3.1.8). Catalysed by phosphate acetyltransferase: pta (K8M08_14185).
(2) Acetyl phosphate <=> Acetate. ATP + Acetate <=> ADP + Acetyl phosphate (R00315, EC 2.7.2.1). Catalysed by acetate kinase: ackA (K8M08_17845).

Glycine cleavage system (module M00621, partly present)
(1) Glycine + Lipoylprotein => [Protein]-S8-aminomethyldihydrolipoyllysine + CO2. Reaction R03425.
(2) [Protein]-S8-aminomethyldihydrolipoyllysine + Tetrahydrofolate <=> Dihydrolipoylprotein + 5,10-Methylenetetrahydrofolate + Ammonia (R04125, EC 2.1.2.10). Catalysed by glycine cleavage system T protein (aminomethyltransferase): gcvT (K8M08_19870).
(3) Dihydrolipoylprotein => Lipoylprotein. Dihydrolipoylprotein + NAD+ <=> Lipoylprotein + NADH + H+ (R03815, EC 1.8.1.4). Catalysed by dihydrolipoyl dehydrogenase: lpdA (K8M08_00310), lpdA (K8M08_20205), lpdA (K8M08_21180).
(4) From the substrate of step 2: Glycine + Tetrahydrofolate => Ammonia + 5,10-Methylenetetrahydrofolate. Glycine + Tetrahydrofolate + NAD+ <=> 5,10-Methylenetetrahydrofolate + Ammonia + CO2 + NADH + H+ (R01221, EC 1.4.1.27). Catalysed by dihydrolipoyl dehydrogenase: lpdA; glycine cleavage system T protein (aminomethyltransferase): gcvT.

Pentose phosphate pathway, oxidative phase, glucose-6P => ribulose-5P (module M00006, partly present)
(1) beta-D-Glucose 6-phosphate => D-Glucono-1,5-lactone 6-phosphate. Reaction R02736 or R10907.
(2) D-Glucono-1,5-lactone 6-phosphate => 6-Phospho-D-gluconate. Reaction R02035.
(3) 6-Phospho-D-gluconate => D-Ribulose 5-phosphate. 6-Phospho-D-gluconate + NADP+ <=> D-Ribulose 5-phosphate + CO2 + NADPH + H+ (R01528, EC 1.1.1.44). Catalysed by 6-phosphogluconate dehydrogenase: gndA (K8M08_12680), gnd (K8M08_24440). Alternatively: 6-Phospho-D-gluconate + NAD+ <=> D-Ribulose 5-phosphate + CO2 + NADH + H+ (R10221, EC 1.1.1.343). Catalysed by 6-phosphogluconate dehydrogenase: gndA, gnd.

Further reactions
Acetyl-CoA => Malonyl-CoA. ATP + Acetyl-CoA + HCO3- <=> ADP + Orthophosphate + Malonyl-CoA (R00742, EC 6.4.1.2). Catalysed by acetyl-CoA carboxylase carboxyl transferase subunit beta: accD (K8M08_18045).
Fumarate <=> (S)-Malate. (S)-Malate <=> Fumarate + H2O (R01082, EC 4.2.1.2). Catalysed by fumarate hydratase, class II: fumC (K8M08_05170).
Succinate <=> Succinyl-CoA. ATP + Succinate + CoA <=> ADP + Orthophosphate + Succinyl-CoA (R00405, EC 6.2.1.5). Catalysed by succinyl-CoA synthetase alpha subunit: sucD (K8M08_21860); succinyl-CoA synthetase beta subunit: sucC (K8M08_21855).
D-Glyceraldehyde 3-phosphate <=> Glycerone phosphate (R01015, EC 5.3.1.1). Catalysed by triosephosphate isomerase (TIM): tpiA (K8M08_15390).
Pyruvate => Oxaloacetate. ATP + Pyruvate + HCO3- <=> ADP + Orthophosphate + Oxaloacetate (R00344, EC 6.4.1.1). Catalysed by pyruvate carboxylase: pyc (K8M08_21295).
D-Fructose 6-phosphate => D-Fructose 1,6-bisphosphate. ATP + D-Fructose 6-phosphate <=> ADP + D-Fructose 1,6-bisphosphate (R00756, EC 2.7.1.11). Catalysed by 6-phosphofructokinase 1: pfkA (K8M08_18055).
L-Serine => O-Acetyl-L-serine. L-Serine + Acetyl-CoA <=> O-Acetyl-L-serine + CoA (R00586, EC 2.3.1.30). Catalysed by serine O-acetyltransferase: cysE (K8M08_13115).
Isocitrate => Glyoxylate. Isocitrate <=> Succinate + Glyoxylate (R00479, EC 4.1.3.1). Catalysed by isocitrate/methylisocitrate lyase: aceA (K8M08_08125).
Pyruvate => Acetyl-CoA. Pyruvate + CoA + NAD+ <=> Acetyl-CoA + CO2 + NADH + H+ (R00209, EC 1.2.1.104). Catalysed by pyruvate dehydrogenase E1 component subunit beta: pdhB (K8M08_21170); dihydrolipoyl dehydrogenase: lpdA.
2-Oxoglutarate => Succinyl-CoA. 2-Oxoglutarate + CoA + NAD+ <=> Succinyl-CoA + CO2 + NADH + H+ (R08549, EC 1.2.1.105). Catalysed by 2-oxoglutarate dehydrogenase E1 component: odhA (K8M08_07500); dihydrolipoyl dehydrogenase: lpdA.
L-Serine => Ammonia + Pyruvate. L-Serine <=> Pyruvate + Ammonia (R00220, EC 4.3.1.19). Catalysed by threonine dehydratase: tdcB (K8M08_02060), ilvA (K8M08_04815).

Other genes on the map
prpB (K8M08_02615): methylisocitrate lyase [K03417; EC 4.1.3.30]

Modules complete in this genome
Citrate cycle, second carbon oxidation, 2-oxoglutarate => oxaloacetate (M00011)
Phosphate acetyltransferase-acetate kinase pathway, acetyl-CoA => acetate (M00579)
